A KEGG organism pathway
Organism: Spirosoma pollinicola (Prokaryotes > Bacteria > Bacteroidota > Spirosoma)
Derived from the reference map by orthology, which does not show that the pathway is active here.

Reaction sequence 1:
(1) ADP => dADP. dADP + Thioredoxin disulfide + H2O <=> Thioredoxin + ADP (R02017, EC 1.17.4.1). Catalysed by ribonucleoside-diphosphate reductase alpha chain: CWM47_23235; ribonucleoside-diphosphate reductase beta chain: CWM47_11675.
(2) dADP <=> dATP. ATP + dADP <=> ADP + dATP (R01137, EC 2.7.4.6). Catalysed by nucleoside-diphosphate kinase: CWM47_27185.
(3) New starting compound: GDP => dGDP. dGDP + Thioredoxin disulfide + H2O <=> GDP + Thioredoxin (R02019, EC 1.17.4.1). Catalysed by ribonucleoside-diphosphate reductase alpha chain: CWM47_23235; ribonucleoside-diphosphate reductase beta chain: CWM47_11675.
(4) dGDP <=> dGTP. ATP + dGDP <=> ADP + dGTP (R01857, EC 2.7.4.6). Catalysed by nucleoside-diphosphate kinase: CWM47_27185.
(5) New starting compound: CDP => dCDP. dCDP + Thioredoxin disulfide + H2O <=> Thioredoxin + CDP (R02024, EC 1.17.4.1). Catalysed by ribonucleoside-diphosphate reductase alpha chain: CWM47_23235; ribonucleoside-diphosphate reductase beta chain: CWM47_11675.
(6) dCDP <=> dCTP. ATP + dCDP <=> ADP + dCTP (R02326, EC 2.7.4.6). Catalysed by nucleoside-diphosphate kinase: CWM47_27185.
(7) New starting compound: UDP <=> dUDP. dUDP + Thioredoxin disulfide + H2O <=> Thioredoxin + UDP (R02018, EC 1.17.4.1). Catalysed by ribonucleoside-diphosphate reductase alpha chain: CWM47_23235; ribonucleoside-diphosphate reductase beta chain: CWM47_11675.
(8) dUDP <=> dUTP. ATP + dUDP <=> ADP + dUTP (R02331, EC 2.7.4.6). Catalysed by nucleoside-diphosphate kinase: CWM47_27185.

Reaction sequence 2:
(1) IMP => Xanthosine 5'-phosphate. IMP + NAD+ + H2O <=> Xanthosine 5'-phosphate + NADH + H+ (R01130, EC 1.1.1.205). Catalysed by IMP dehydrogenase: CWM47_25185.
(2) Xanthosine 5'-phosphate => GMP. ATP + Xanthosine 5'-phosphate + Ammonia <=> AMP + Diphosphate + GMP (R01230, EC 6.3.5.2). Catalysed by GMP synthase (glutamine-hydrolysing): guaA (CWM47_00900). Alternatively: ATP + Xanthosine 5'-phosphate + L-Glutamine + H2O <=> AMP + Diphosphate + GMP + L-Glutamate (R01231, EC 6.3.5.2). Catalysed by GMP synthase (glutamine-hydrolysing): guaA.
(3) GMP <=> GDP. ATP + GMP <=> ADP + GDP (R00332, EC 2.7.4.8). Catalysed by guanylate kinase: CWM47_10355.
(4) GDP <=> GTP. ATP + GDP <=> ADP + GTP (R00330, EC 2.7.4.6). Catalysed by nucleoside-diphosphate kinase: CWM47_27185.

Reaction sequence 3:
(1) UMP <=> UDP. ATP + UMP <=> ADP + UDP (R00158, EC 2.7.4.22). Catalysed by uridylate kinase: CWM47_20060.
(2) UDP <=> UTP. ATP + UDP <=> ADP + UTP (R00156, EC 2.7.4.6). Catalysed by nucleoside-diphosphate kinase: CWM47_27185.
(3) UTP => CTP. ATP + UTP + Ammonia <=> ADP + Orthophosphate + CTP (R00571, EC 6.3.4.2). Catalysed by CTP synthase: CWM47_14515. Alternatively: ATP + UTP + L-Glutamine + H2O <=> ADP + Orthophosphate + CTP + L-Glutamate (R00573, EC 6.3.4.2). Catalysed by CTP synthase: CWM47_14515.
(4) CTP <=> CDP. ATP + CDP <=> ADP + CTP (R00570, EC 2.7.4.6). Catalysed by nucleoside-diphosphate kinase: CWM47_27185.

Reaction sequence 4 (genes listed for only part of it):
(1) AMP => IMP. Reaction R00181. No gene is listed for this step.
(2) IMP => Inosine. IMP + H2O <=> Inosine + Orthophosphate (R01126, EC 3.1.3.5). Catalysed by 5'-nucleotidase: CWM47_05335; 5'/3'-nucleotidase: CWM47_14270.
(3) From the substrate of step 1: AMP => Adenosine. AMP + H2O <=> Adenosine + Orthophosphate (R00183, EC 3.1.3.5). Catalysed by 5'-nucleotidase: CWM47_05335; 5'/3'-nucleotidase: CWM47_14270.
(4) Adenosine => Inosine. Adenosine + H2O <=> Inosine + Ammonia (R01560, EC 3.5.4.4). Catalysed by purine-nucleoside/S-methyl-5'-thioadenosine phosphorylase / adenosine deaminase: CWM47_12230.
(5) Inosine <=> Hypoxanthine. Inosine + Orthophosphate <=> Hypoxanthine + alpha-D-Ribose 1-phosphate (R01863, EC 2.4.2.1). Catalysed by purine-nucleoside phosphorylase: CWM47_22295, CWM47_28455; purine-nucleoside/S-methyl-5'-thioadenosine phosphorylase / adenosine deaminase: CWM47_12230.
(6) Hypoxanthine => Xanthine. Hypoxanthine + NAD+ + H2O <=> Xanthine + NADH + H+ (R01768, EC 1.17.1.4). Catalysed by xanthine dehydrogenase YagR molybdenum-binding subunit: CWM47_00330, CWM47_05510, CWM47_05930, CWM47_21800, CWM47_30465, CWM47_35020; xanthine dehydrogenase YagS FAD-binding subunit: CWM47_00335, CWM47_05515, CWM47_05935, CWM47_21795, CWM47_30470, CWM47_35025; xanthine dehydrogenase YagT iron-sulfur-binding subunit: CWM47_00340, CWM47_05520, CWM47_05940, CWM47_21790, CWM47_30475, CWM47_35030.
(7) Xanthine => Urate. Xanthine + NAD+ + H2O <=> Urate + NADH + H+ (R02103, EC 1.17.1.4). Catalysed by xanthine dehydrogenase YagR molybdenum-binding subunit: CWM47_00330, CWM47_05510, CWM47_05930, CWM47_21800, CWM47_30465, CWM47_35020; xanthine dehydrogenase YagS FAD-binding subunit: CWM47_00335, CWM47_05515, CWM47_05935, CWM47_21795, CWM47_30470, CWM47_35025; xanthine dehydrogenase YagT iron-sulfur-binding subunit: CWM47_00340, CWM47_05520, CWM47_05940, CWM47_21790, CWM47_30475, CWM47_35030.

Reaction sequence 5:
(1) IMP => N6-(1,2-Dicarboxyethyl)-AMP. GTP + IMP + L-Aspartate <=> GDP + Orthophosphate + N6-(1,2-Dicarboxyethyl)-AMP (R01135, EC 6.3.4.4). Catalysed by adenylosuccinate synthase: CWM47_19795.
(2) N6-(1,2-Dicarboxyethyl)-AMP => AMP. N6-(1,2-Dicarboxyethyl)-AMP <=> Fumarate + AMP (R01083, EC 4.3.2.2). Catalysed by adenylosuccinate lyase: CWM47_27455.
(3) AMP <=> ADP. ATP + AMP <=> 2 ADP (R00127, EC 2.7.4.3). Catalysed by adenylate kinase: CWM47_11425.
(4) ADP <=> ATP. ATP + NDP <=> ADP + Nucleoside triphosphate (R00331, EC 2.7.4.6). Catalysed by nucleoside-diphosphate kinase: CWM47_27185.

Reaction sequence 6:
(1) GMP => Guanosine. GMP + H2O <=> Guanosine + Orthophosphate (R01227, EC 3.1.3.5). Catalysed by 5'-nucleotidase: CWM47_05335; 5'/3'-nucleotidase: CWM47_14270.
(2) Guanosine <=> Guanine. Guanosine + Orthophosphate <=> Guanine + alpha-D-Ribose 1-phosphate (R02147, EC 2.4.2.1). Catalysed by purine-nucleoside phosphorylase: CWM47_22295, CWM47_28455; purine-nucleoside/S-methyl-5'-thioadenosine phosphorylase / adenosine deaminase: CWM47_12230.
(3) Guanine => Xanthine. Guanine + H2O <=> Xanthine + Ammonia (R01676, EC 3.5.4.3). Catalysed by guanine deaminase: CWM47_00655.
(4) Xanthine => Urate. Reaction R02103 (CWM47_00330, CWM47_05510, CWM47_05930, CWM47_21800, CWM47_30465, CWM47_35020, CWM47_00335, CWM47_05515, CWM47_05935, CWM47_21795, CWM47_30470, CWM47_35025, CWM47_00340, CWM47_05520, CWM47_05940, CWM47_21790, CWM47_30475, CWM47_35030), as in step 7 of reaction sequence 4.

Reaction sequence 7 (genes listed for only part of it):
(1) UDP <=> dUDP. Reaction R02018 (CWM47_23235, CWM47_11675), as in step 7 of reaction sequence 1.
(2) dUDP <=> dUTP. Reaction R02331 (CWM47_27185), as in step 8 of reaction sequence 1.
(3) dUTP => dUMP. Reaction R02100. No gene is listed for this step.
(4) dUMP => dTMP. dUMP + 5,10-Methylenetetrahydrofolate <=> Dihydrofolate + dTMP (R02101, EC 2.1.1.45). Catalysed by thymidylate synthase: CWM47_00725.
(5) dTMP => dTDP. Reaction R02094. No gene is listed for this step.
(6) dTDP <=> dTTP. ATP + dTDP <=> ADP + dTTP (R02093, EC 2.7.4.6). Catalysed by nucleoside-diphosphate kinase: CWM47_27185.

Further reactions:
* AMP => Adenine. AMP + H2O <=> Adenine + D-Ribose 5-phosphate (R00182, EC 3.2.2.4). Catalysed by AMP nucleosidase: CWM47_12425.
* Adenine => Hypoxanthine. Adenine + H2O <=> Hypoxanthine + Ammonia (R01244, EC 3.5.4.2). Catalysed by adenine deaminase: ade (CWM47_09420).
* Hypoxanthine => IMP. IMP + Diphosphate <=> Hypoxanthine + 5-Phospho-alpha-D-ribose 1-diphosphate (R01132, EC 2.4.2.8). Catalysed by hypoxanthine phosphoribosyltransferase: hpt (CWM47_15160).
* dGMP => Deoxyguanosine. dGMP + H2O <=> Deoxyguanosine + Orthophosphate (R01968, EC 3.1.3.5). Catalysed by 5'-nucleotidase: CWM47_05335; 5'/3'-nucleotidase: CWM47_14270.
* Deoxyguanosine <=> Guanine. Deoxyguanosine + Orthophosphate <=> Guanine + 2-Deoxy-D-ribose 1-phosphate (R01969, EC 2.4.2.1). Catalysed by purine-nucleoside phosphorylase: CWM47_22295, CWM47_28455.
* Guanine => GMP. GMP + Diphosphate <=> Guanine + 5-Phospho-alpha-D-ribose 1-diphosphate (R01229, EC 2.4.2.8). Catalysed by hypoxanthine phosphoribosyltransferase: hpt.
* dGMP <=> dGDP. ATP + dGMP <=> ADP + dGDP (R02090, EC 2.7.4.8). Catalysed by guanylate kinase: CWM47_10355.
* Cytosine => Uracil. Cytosine + H2O <=> Uracil + Ammonia (R00974, EC 3.5.4.1). Catalysed by cytosine/creatinine deaminase: CWM47_15595.
* Uracil => UMP. UMP + Diphosphate <=> Uracil + 5-Phospho-alpha-D-ribose 1-diphosphate (R00966, EC 2.4.2.9). Catalysed by uracil phosphoribosyltransferase: CWM47_16085; pyrimidine operon attenuation protein / uracil phosphoribosyltransferase: CWM47_25500, CWM47_26875.
* UMP => Uridine. UMP + H2O <=> Uridine + Orthophosphate (R00963, EC 3.1.3.5, 3.1.3.-). Catalysed by 5'-nucleotidase: CWM47_05335; 5'/3'-nucleotidase: CWM47_14270; pyrimidine 5'-nucleotidase: CWM47_22030.
* Uridine => UMP. ATP + Uridine <=> ADP + UMP (R00964, EC 2.7.1.48). Catalysed by uridine kinase: CWM47_11295.
* Uridine => UMP. GTP + Uridine <=> GDP + UMP (R00968, EC 2.7.1.48). Catalysed by uridine kinase: CWM47_11295.
* CMP => Cytidine. CMP + H2O <=> Cytidine + Orthophosphate (R00511, EC 3.1.3.5, 3.1.3.-). Catalysed by 5'-nucleotidase: CWM47_05335; 5'/3'-nucleotidase: CWM47_14270; pyrimidine 5'-nucleotidase: CWM47_22030.
* Cytidine => CMP. ATP + Cytidine <=> ADP + CMP (R00513, EC 2.7.1.48). Catalysed by uridine kinase: CWM47_11295.
* CMP <=> CDP. ATP + CMP <=> ADP + CDP (R00512, EC 2.7.4.25). Catalysed by CMP/dCMP kinase: CWM47_09580, CWM47_23015.
* Cytidine => CMP. GTP + Cytidine <=> GDP + CMP (R00517, EC 2.7.1.48). Catalysed by uridine kinase: CWM47_11295.
* Cytidine => Uridine. Cytidine + H2O <=> Uridine + Ammonia (R01878, EC 3.5.4.5). Catalysed by cytidine deaminase: CWM47_03710.
* dCMP => dUMP. dCMP + H2O <=> dUMP + Ammonia (R01663, EC 3.5.4.12). Catalysed by dCMP deaminase: CWM47_33880.
* dUMP => Deoxyuridine. dUMP + H2O <=> Deoxyuridine + Orthophosphate (R02102, EC 3.1.3.5, 3.1.3.-). Catalysed by 5'-nucleotidase: CWM47_05335; 5'/3'-nucleotidase: CWM47_14270; pyrimidine 5'-nucleotidase: CWM47_22030.
* Deoxyuridine => dUMP. ATP + Deoxyuridine <=> ADP + dUMP (R02099, EC 2.7.1.21). Catalysed by thymidine kinase: CWM47_11130.
* dCMP => Deoxycytidine. dCMP + H2O <=> Deoxycytidine + Orthophosphate (R01664, EC 3.1.3.5, 3.1.3.-). Catalysed by 5'-nucleotidase: CWM47_05335; 5'/3'-nucleotidase: CWM47_14270; pyrimidine 5'-nucleotidase: CWM47_22030.
* Deoxycytidine => dCMP. ATP + Deoxycytidine <=> ADP + dCMP (R01666, EC 2.7.1.74). Catalysed by deoxyadenosine/deoxycytidine kinase: CWM47_14290.
* dCMP <=> dCDP. ATP + dCMP <=> ADP + dCDP (R01665, EC 2.7.4.25). Catalysed by CMP/dCMP kinase: CWM47_09580, CWM47_23015.
* Deoxycytidine => Deoxyuridine. Deoxycytidine + H2O <=> Deoxyuridine + Ammonia (R02485, EC 3.5.4.5). Catalysed by cytidine deaminase: CWM47_03710.
* dTMP => Thymidine. dTMP + H2O <=> Thymidine + Orthophosphate (R01569, EC 3.1.3.5, 3.1.3.-). Catalysed by 5'-nucleotidase: CWM47_05335; 5'/3'-nucleotidase: CWM47_14270; pyrimidine 5'-nucleotidase: CWM47_22030.
* Thymidine => dTMP. ATP + Thymidine <=> ADP + dTMP (R01567, EC 2.7.1.21). Catalysed by thymidine kinase: CWM47_11130.
* dTTP => dTMP. dTTP + H2O <=> dTMP + Diphosphate (R11323, EC 3.6.1.-). Catalysed by nucleoside triphosphate pyrophosphatase: maf (CWM47_12455).
* Adenosine <=> Adenine. Adenosine + Orthophosphate <=> Adenine + alpha-D-Ribose 1-phosphate (R01561, EC 2.4.2.1). Catalysed by purine-nucleoside phosphorylase: CWM47_22295, CWM47_28455; purine-nucleoside/S-methyl-5'-thioadenosine phosphorylase / adenosine deaminase: CWM47_12230.
* Xanthine => Xanthosine 5'-phosphate. Xanthosine 5'-phosphate + Diphosphate <=> Xanthine + 5-Phospho-alpha-D-ribose 1-diphosphate (R02142, EC 2.4.2.8). Catalysed by hypoxanthine phosphoribosyltransferase: hpt.
* Xanthosine 5'-phosphate => Xanthosine. Xanthosine 5'-phosphate + H2O <=> Xanthosine + Orthophosphate (R02719, EC 3.1.3.5). Catalysed by 5'-nucleotidase: CWM47_05335; 5'/3'-nucleotidase: CWM47_14270.
* Xanthosine <=> Xanthine. Xanthosine + Orthophosphate <=> Xanthine + alpha-D-Ribose 1-phosphate (R02297, EC 2.4.2.1). Catalysed by purine-nucleoside phosphorylase: CWM47_22295, CWM47_28455.
* UTP => UMP. UTP + H2O <=> UMP + Diphosphate (R00662, EC 3.6.1.-). Catalysed by nucleoside triphosphate pyrophosphatase: maf.
* CTP => CMP. CTP + H2O <=> CMP + Diphosphate (R00515, EC 3.6.1.-). Catalysed by nucleoside triphosphate pyrophosphatase: maf.
* XTP => Xanthosine 5'-phosphate. XTP + H2O <=> Xanthosine 5'-phosphate + Diphosphate (R02720, EC 3.6.1.66). Catalysed by XTP/dITP diphosphohydrolase: rdgB (CWM47_27200).
* dIDP <=> dITP. ATP + dIDP <=> ADP + dITP (R03530, EC 2.7.4.6). Catalysed by nucleoside-diphosphate kinase: CWM47_27185.
* dITP => 2'-Deoxyinosine 5'-phosphate. dITP + H2O <=> 2'-Deoxyinosine 5'-phosphate + Diphosphate (R03531, EC 3.6.1.66). Catalysed by XTP/dITP diphosphohydrolase: rdgB.
* 2'-Deoxyinosine 5'-phosphate => Deoxyinosine. 2'-Deoxyinosine 5'-phosphate + H2O <=> Deoxyinosine + Orthophosphate (R12958, EC 3.1.3.5). Catalysed by 5'-nucleotidase: CWM47_05335; 5'/3'-nucleotidase: CWM47_14270.
* Deoxyinosine <=> Hypoxanthine. Deoxyinosine + Orthophosphate <=> Hypoxanthine + 2-Deoxy-D-ribose 1-phosphate (R02748, EC 2.4.2.1). Catalysed by purine-nucleoside phosphorylase: CWM47_22295, CWM47_28455.
* IDP <=> ITP. ATP + IDP <=> ADP + ITP (R00722, EC 2.7.4.6). Catalysed by nucleoside-diphosphate kinase: CWM47_27185.
* dAMP <=> dADP. ATP + dAMP <=> ADP + dADP (R01547, EC 2.7.4.3). Catalysed by adenylate kinase: CWM47_11425.
* dAMP => Deoxyadenosine. dAMP + H2O <=> Deoxyadenosine + Orthophosphate (R02088, EC 3.1.3.5). Catalysed by 5'-nucleotidase: CWM47_05335; 5'/3'-nucleotidase: CWM47_14270.
* Deoxyadenosine => dAMP. ATP + Deoxyadenosine <=> ADP + dAMP (R02089, EC 2.7.1.76). Catalysed by deoxyadenosine/deoxycytidine kinase: CWM47_14290.
* Deoxyadenosine <=> Adenine. Deoxyadenosine + Orthophosphate <=> Adenine + 2-Deoxy-D-ribose 1-phosphate (R02557, EC 2.4.2.1). Catalysed by purine-nucleoside phosphorylase: CWM47_22295, CWM47_28455.

This pathway is Nucleotide metabolism - Spirosoma pollinicola.
KEGG pathway spir01232
Class: Pathway map

Modules complete in this genome:
* Adenine ribonucleotide biosynthesis, IMP => ADP,ATP (M00049)
* Guanine ribonucleotide biosynthesis, IMP => GDP,GTP (M00050)
* Pyrimidine ribonucleotide biosynthesis, UMP => UDP/UTP,CDP/CTP (M00052)
* Deoxyribonucleotide biosynthesis, ADP/GDP/CDP/UDP => dATP/dGTP/dCTP/dUTP (M00053)
* Guanine ribonucleotide degradation, GMP => Urate (M00959)
* Adenine ribonucleotide degradation, AMP => Urate (M00958)
